445971.6 (emmamglass/ProbioticsAndWomensHealth): beta-Alanine metabolism
Organism: Anaerofustis stercorihominis DSM 17244
4 reactions and 4 genes.
The model file names no subsystems; reactions are grouped by the subsystem or pathway that their identifiers have in BiGG, VMH, KEGG or MetaCyc, so a group may be only a fragment of its pathway.
Gene identifiers with a prefix, such as aarg:Aargi30884_10040, appear to be sequence matches in KEGG and can belong to other species.

reaction | equation | compartment | EC | gene rule | PMID
3-aminopropanal:NAD+ oxidoreductase | 3-Aminopropanal + H2O + NAD <=> beta-Alanine + NADH + 2 H+ | cytosol | 1.2.1.-, 1.2.1.19, 1.2.1.3 | aarg:Aargi30884_10040 | -
Pantoate:Beta-Alanine Ligase (Amp-Forming) | ATP + beta-Alanine + Pantoate => PPi + AMP + 2 H+ + PAN | cytosol | 6.3.2.1 | ert:EUR_26380 | -
L-Aspartate 1-Carboxy-Lyase (Beta-Alanine-Forming) | L-Aspartate + H+ => beta-Alanine + CO2 | cytosol | 4.1.1.11, 4.1.1.15 | euc:EC1_20090 | -
Propanoyl-Coa:(Acceptor) 2,3-Oxidoreductase | Acrylyl-CoA + FADH2 => FAD + Propionyl-CoA | cytosol | 1.3.99.3 | boz:DBV39_08730 | -